Two-component system - Sedimentibacter sp. MB35-C1
KEGG pathway sedm02020
Organism: Sedimentibacter sp. MB35-C1 (Prokaryotes > Bacteria > other Bacillota > Sedimentibacter)
Derived from the reference map by orthology, which does not show that the pathway is active here.
Only part of this genome's gene assignments is listed here.
Class: Environmental Information Processing > Signal transduction

Interactions and regulation (reference wiring, genes placed by orthology):
RBQ61_07105 [vanRB] induces expression of RBQ61_04740 [vanC].

Genes:
RBQ61_03655: CoA transferase subunit A [K01034; EC 2.8.3.8, 2.8.3.9]
glsA (RBQ61_04140): glutaminase [K01425; EC 3.5.1.2]
citF (RBQ61_16855): citrate lyase subunit alpha / citrate CoA-transferase [K01643; EC 2.8.3.10]
citD (RBQ61_16865): citrate lyase subunit gamma (acyl carrier protein) [K01646]
wecB (RBQ61_04205): UDP-N-acetylglucosamine 2-epimerase (non-hydrolysing) [K01791; EC 5.1.3.14]
citC (RBQ61_16850): [citrate (pro-3S)-lyase] ligase [K01910; EC 6.2.1.22]
RBQ61_17030: glutamine synthetase [K01915; EC 6.3.1.2]
dnaA (RBQ61_03435): chromosomal replication initiator protein [K02313]
hag (RBQ61_06920): flagellin [K02406]
rpoN (RBQ61_12150): RNA polymerase sigma-54 factor [K03092]
RBQ61_06570: chemotaxis protein CheW [K03408]
RBQ61_14950: hydrogenase small subunit [K06282; EC 1.12.99.6]
spo0A (RBQ61_11400): two-component system, response regulator, stage 0 sporulation protein A [K07699]
RBQ61_01990: accessory gene regulator B family protein [K07813]
RBQ61_13265: TRAP transporter small permease [K11689]
RBQ61_05235: TRAP transporter large permease [K11690]
citG (RBQ61_16845): holo-ACP synthase / triphosphoribosyl-dephospho-CoA synthase [K13927; EC 2.7.7.61, 2.4.2.52]
RBQ61_07105: response regulator transcription factor [K18344]
RBQ61_04740: D-alanine--D-alanine ligase family protein [K18856; EC 6.3.2.35]
